Glycolysis / Gluconeogenesis in an organism or community that the file does not name
Subsystem of iAF1260 (Alef125/Biology), a genome-scale metabolic model of an organism or community that the file does not name. It holds 22 reactions.
The model file names no subsystems; reactions are grouped by the subsystem or pathway that their identifiers have in BiGG, VMH, KEGG or MetaCyc, so a group may be only a fragment of its pathway.

1. Enolase (ENO_f), EC 4.2.1.11
   D-Glycerate 2-phosphate ⇌ H2O + Phosphoenolpyruvate  (cytosol)

2. Pyruvate kinase (PYK), EC 2.7.1.40
   ADP C10H12N5O10P2 + H+ + Phosphoenolpyruvate → ATP C10H12N5O13P3 + Pyruvate  (cytosol)

3. Pyruvate dehydrogenase (PDH), EC 1.2.1, 1.2.1.51, 1.2.4.1
   CoA + NAD+ + Pyruvate → Acetyl-CoA + CO2 + NADH  (cytosol)

4. Phosphoenolpyruvate synthase (PPS), EC 2.7.9.2
   ATP C10H12N5O13P3 + H2O + Pyruvate → AMP C10H12N5O7P + 2 H+ + Phosphoenolpyruvate + Phosphate  (cytosol)

5. Glucose-1-phosphatase (G1PPpp), EC 3.1.3.10
   D-Glucose 1-phosphate + H2O → glc-D + Phosphate  (periplasm)

6. Phosphoglycerate mutase (PGM_f), EC 5.4.2.1, 5.4.2.11, 5.4.2.12
   D-Glycerate 2-phosphate ⇌ 3-Phospho-D-glycerate  (cytosol)

7. Phosphoglycerate kinase (PGK_f), EC 2.7.2.3
   3-Phospho-D-glycerate + ATP C10H12N5O13P3 ⇌ 3-Phospho-D-glyceroyl phosphate + ADP C10H12N5O10P2  (cytosol)

8. Glyceraldehyde-3-phosphate dehydrogenase (GAPD_f), EC 1.2.1.12, 1.2.1.59
   Glyceraldehyde 3-phosphate + NAD+ + Phosphate ⇌ 3-Phospho-D-glyceroyl phosphate + H+ + NADH  (cytosol)

9. Fructose 6-phosphate aldolase (F6PA_f), EC 4.1.2
   D-Fructose 6-phosphate ⇌ Dihydroxyacetone + Glyceraldehyde 3-phosphate  (cytosol)

10. Fructose-bisphosphate aldolase (FBA_f), EC 4.1.2.13
   D-Fructose 1,6-bisphosphate ⇌ Dihydroxyacetone phosphate + Glyceraldehyde 3-phosphate  (cytosol)

11. Triose-phosphate isomerase (TPI_f), EC 5.3.1.1
   Dihydroxyacetone phosphate ⇌ Glyceraldehyde 3-phosphate  (cytosol)

12. Fructose-bisphosphatase (FBP), EC 3.1.3.11
   D-Fructose 1,6-bisphosphate + H2O → D-Fructose 6-phosphate + Phosphate  (cytosol)

13. Phosphofructokinase (PFK), EC 2.7.1.11
   ATP C10H12N5O13P3 + D-Fructose 6-phosphate → ADP C10H12N5O10P2 + D-Fructose 1,6-bisphosphate + H+  (cytosol)

14. Glucose-6-phosphate isomerase (PGI_f), EC 5.3.1.9
   D-Glucose 6-phosphate ⇌ D-Fructose 6-phosphate  (cytosol)

15. Glucose-6-phosphate phosphatase (G6PP), EC 3.1.3.58, 3.1.3.9
   D-Glucose 6-phosphate + H2O → glc-D + Phosphate  (cytosol)

16. Hexokinase (D-glucose:ATP) (HEX1), EC 2.7.1.1, 2.7.1.2
   ATP C10H12N5O13P3 + glc-D → ADP C10H12N5O10P2 + D-Glucose 6-phosphate + H+  (cytosol)

17. 1,4-alpha-glucan branching enzyme (glycogen -> bglycogen) (GLBRAN2), EC 2.4.1.18
   Glycogen C6H10O5 → Branching glycogen  (cytosol)

18. Glycogen phosphorylase (GLCP2), EC 2.4.1.1
   Branching glycogen + Phosphate → D-Glucose 1-phosphate  (cytosol)

19. Glucose-1-phosphate adenylyltransferase (GLGC), EC 2.7.7.27
   ATP C10H12N5O13P3 + D-Glucose 1-phosphate + H+ → ADPglucose C16H23N5O15P2 + Diphosphate  (cytosol)

20. Glycogen synthase (ADPGlc) (GLCS1), EC 2.4.1.21
   ADPglucose C16H23N5O15P2 → ADP C10H12N5O10P2 + Glycogen C6H10O5 + H+  (cytosol)

21. Glycogen phosphorylase (GLCP)
   Glycogen C6H10O5 + Phosphate → D-Glucose 1-phosphate  (cytosol)

22. Glycogen debranching enzyme (bglycogen -> glycogen) (GLDBRAN2), EC 2.4.1.18
   Branching glycogen → Glycogen C6H10O5  (cytosol)